Path2Models BMID000000140402: Chloroalkane and chloroalkene degradation
Organism: Clostridium sticklandii (strain ATCC 12662 / DSM 519 / JCM 1433 / NCIB 10654)
2 reactions and 2 genes.
The model assigns no subsystems; reactions are grouped by the KEGG pathway of their KEGG reaction, so a group may be only a fragment of its pathway. Arrows are two-way because the pipeline did not curate directions.

1. Chloroacetic acid halidohydrolase, EC 3.8.1.10, 3.8.1.2, 3.8.1.3, 3.8.1.9
   H(+) + glycolate + Cl(-) ⇌ chloroacetate + H2O  (intracellular)
   Genes: MetaCyc_GJE9_2097_MONOMER

2. Chloroacetaldehyde:NAD+ oxidoreductase, EC 1.2.1.-, 1.2.1.3
   2 H(+) + NADH(2-) + chloroacetate ⇌ chloroacetaldehyde + H2O + NAD(+)  (intracellular)
   Genes: MetaCyc_GJE9_259_MONOMER